SRR9222373.asm1 (Gibbons-Lab/2021_microbiome_course_data): Nucleotide Salvage Pathway
Organism: an organism or community that the file does not name
108 reactions and 68 genes.
The model file names no subsystems; reactions are grouped by the subsystem or pathway that their identifiers have in BiGG, VMH, KEGG or MetaCyc, so a group may be only a fragment of its pathway.

1. Adenylate kinase (ADK1), EC 2.7.4.3
   AMP + ATP <=> 2 ADP  (cytosol)
   Genes: k141_47_23

2. Adentylate kinase (GTP) (ADK3), EC 2.7.4.10, 2.7.4.4
   AMP + GTP <=> ADP + GDP  (cytosol)
   Genes: k141_47_23 or k141_47_422

3. Adenylate cyclase (ADNCYC), EC 4.6.1.1
   ATP => CAMP + Diphosphate  (cytosol)
   Genes: k141_23_22

4. 3',5'-cyclic-nucleotide phosphodiesterase (PDE1), EC 3.1.4.17, 3.1.4.53
   CAMP + H2O => AMP + H+  (cytosol)
   Genes: k141_47_361 or k141_52_50

5. ADPribose diphosphatase (ADPRDP), EC 3.6.1.13
   ADPribose + H2O => AMP + 2 H+ + Alpha-D-Ribose 5-phosphate  (cytosol)
   Genes: k141_47_331

6. Ap4A synthetase (AP4AS), EC 2.7.7
   2 ATP + H+ => P1,P4-Bis(5'-adenosyl) tetraphosphate + Diphosphate  (cytosol)
   Genes: k141_27_349

7. Ap4A hydrolase (AP4AH), EC 3.6.1.41
   P1,P4-Bis(5'-adenosyl) tetraphosphate + H2O => 2 ADP + 2 H+  (cytosol)

8. ATP amine hydrolysis (spontaneous) (ATPHs), EC 3.5.4.17, 3.5.4.18
   ATP + H2O + H+ => ITP + Ammonium  (cytosol)
   Genes: none (spontaneous)

9. Adentylate kinase (ITP) (ADK4)
   AMP + ITP <=> ADP + IDP  (cytosol)
   Genes: k141_47_23

10. Nucleoside-triphosphatase (ITP) (NTP10), EC 3.6.1.5
   H2O + ITP => H+ + IDP + Phosphate  (cytosol)
   Genes: k141_23_92 or k141_47_434

11. Nucleoside triphosphate pyrophosphorylase (itp) (NTPP9), EC 3.6.1.-, 3.6.1.8, 3.6.1.9
   H2O + ITP => H+ + IMP + Diphosphate  (cytosol)
   Genes: k141_27_335 or k141_44_7

12. 5'-nucleotidase (IMP) (NTD11), EC 3.1.3.5, 3.1.3.99
   H2O + IMP => Inosine + Phosphate  (cytosol)
   Genes: k141_12_75

13. Purine-nucleoside phosphorylase (Inosine) (PUNP5), EC 2.4.2.1, 2.4.2.15
   Inosine + Phosphate <=> Hypoxanthine + Alpha-D-Ribose 1-phosphate  (cytosol)
   Genes: k141_47_501

14. Hypoxanthine phosphoribosyltransferase (Hypoxanthine) (HXPRT), EC 2.4.2.8
   Hypoxanthine + 5-Phospho-alpha-D-ribose 1-diphosphate => IMP + Diphosphate  (cytosol)
   Genes: k141_27_340

15. Purine-nucleoside phosphorylase (Deoxyinosine) (PUNP6), EC 2.4.2.1, 2.4.2.4
   Deoxyinosine + Phosphate <=> 2-Deoxy-D-ribose 1-phosphate + Hypoxanthine  (cytosol)
   Genes: k141_47_501

16. Deoxyuridine phosphorylase (DURIPP), EC 2.4.2.1, 2.4.2.2, 2.4.2.3, 2.4.2.4
   Deoxyuridine + Phosphate <=> 2-Deoxy-D-ribose 1-phosphate + Uracil  (cytosol)
   Genes: k141_47_501

17. Purine-nucleoside phosphorylase (Deoxyadenosine) (PUNP2), EC 2.4.2.1
   Deoxyadenosine + Phosphate <=> 2-Deoxy-D-ribose 1-phosphate + Adenine  (cytosol)
   Genes: k141_47_501

18. Purine-nucleoside phosphorylase (Deoxyguanosine) (PUNP4), EC 2.4.2.1, 2.4.2.4
   Deoxyguanosine + Phosphate <=> 2-Deoxy-D-ribose 1-phosphate + Guanine  (cytosol)
   Genes: k141_47_501

19. Thymidine phosphorylase (TMDPP), EC 2.4.2.2, 2.4.2.4
   Phosphate + Thymidine <=> 2-Deoxy-D-ribose 1-phosphate + Thymine  (cytosol)
   Genes: k141_47_501

20. Guanine deaminase (GUAD), EC 3.5.4.3
   Guanine + H2O + H+ => Ammonium + Xanthine  (cytosol)
   Genes: k141_47_505

21. Purine-nucleoside phosphorylase (Xanthosine) (PUNP7), EC 2.4.2.-, 2.4.2.1
   Phosphate + Xanthosine <=> Alpha-D-Ribose 1-phosphate + Xanthine  (cytosol)
   Genes: k141_47_501

22. Purine-nucleoside phosphorylase (Adenosine) (PUNP1), EC 2.4.2.1
   Adenosine + Phosphate <=> Adenine + Alpha-D-Ribose 1-phosphate  (cytosol)
   Genes: k141_12_2 or k141_47_501

23. Adenine deaminase (ADD), EC 3.5.4.2
   Adenine + H2O + H+ => Hypoxanthine + Ammonium  (cytosol)
   Genes: k141_27_309

24. Adenine phosphoribosyltransferase (ADPT), EC 2.4.2.7, 2.4.2.8
   Adenine + 5-Phospho-alpha-D-ribose 1-diphosphate => AMP + Diphosphate  (cytosol)
   Genes: k141_12_9 or k141_15_46 or k141_27_340

25. Purine-nucleoside phosphorylase (Guanosine) (PUNP3), EC 2.4.2.1, 2.4.2.15
   Guanosine + Phosphate <=> Guanine + Alpha-D-Ribose 1-phosphate  (cytosol)
   Genes: k141_47_501

26. Guanine phosphoribosyltransferase (GUAPRT), EC 2.4.2.22, 2.4.2.7, 2.4.2.8
   Guanine + 5-Phospho-alpha-D-ribose 1-diphosphate => GMP + Diphosphate  (cytosol)
   Genes: k141_15_46 or k141_27_340

27. Guanylate kinase (GMP:ATP) (GK1), EC 2.7.4.8
   ATP + GMP <=> ADP + GDP  (cytosol)
   Genes: k141_47_422

28. 5'-nucleotidase (GMP) (NTD9), EC 3.1.3.5
   GMP + H2O => Guanosine + Phosphate  (cytosol)
   Genes: k141_12_75 or k141_44_14

29. Pyrimidine-nucleoside phosphorylase (uracil) (PYNP2r), EC 2.4.2.2, 2.4.2.3
   Phosphate + Uridine <=> Alpha-D-Ribose 1-phosphate + Uracil  (cytosol)
   Genes: k141_17_63

30. Uracil phosphoribosyltransferase (UPPRT), EC 2.4.2.9
   5-Phospho-alpha-D-ribose 1-diphosphate + Uracil => Diphosphate + UMP  (cytosol)
   Genes: k141_12_24 or k141_17_61

31. 5'-nucleotidase (UMP) (NTD2), EC 3.1.3.5
   H2O + UMP => Phosphate + Uridine  (cytosol)
   Genes: k141_12_75 or k141_44_14

32. Uridine kinase  ATPUridine (URIK1), EC 2.7.1.213, 2.7.1.48
   ATP + Uridine => ADP + H+ + UMP  (cytosol)
   Genes: k141_11_10

33. UMP kinase (UMPK), EC 2.7.4.14, 2.7.4.22, 2.7.4.4
   ATP + UMP <=> ADP + UDP  (cytosol)
   Genes: k141_47_392 or k141_47_481 or k141_52_117 or (k141_47_392 and k141_47_481)

34. Uridine kinase (GTP:Uridine) (URIK2), EC 2.7.1.48
   GTP + Uridine => GDP + H+ + UMP  (cytosol)
   Genes: k141_11_10

35. Xanthine phosphoribosyltransferase (XPPT), EC 2.4.2.22, 2.4.2.8
   5-Phospho-alpha-D-ribose 1-diphosphate + Xanthine => Diphosphate + Xanthosine 5'-phosphate  (cytosol)
   Genes: k141_23_85 or k141_27_340

36. 5'-nucleotidase (XMP) (NTD10), EC 3.1.3.5
   H2O + Xanthosine 5'-phosphate => Phosphate + Xanthosine  (cytosol)
   Genes: k141_12_75

37. Cytosine deaminase (CSND), EC 3.5.4.1
   Cytosine + H2O + H+ => Ammonium + Uracil  (cytosol)
   Genes: k141_27_218 or k141_42_19

38. Cytidylate kinase (CMP) (CYTK1), EC 2.7.4.14, 2.7.4.25
   ATP + CMP <=> ADP + CDP  (cytosol)
   Genes: k141_47_481 or k141_52_117

39. CDP phosphohydrolase (CDPPH), EC 3.6.1.5, 3.6.1.6
   CDP + H2O => CMP + H+ + Phosphate  (cytosol)
   Genes: k141_47_559

40. Nucleoside-diphosphate kinase (ATP:CDP) (NDPK3), EC 2.7.4.6
   ATP + CDP <=> ADP + CTP  (cytosol)
   Genes: k141_47_23 or k141_47_554

41. Nucleoside-triphosphatase (CTP) (NTP5), EC 3.6.1.15, 3.6.1.5
   CTP + H2O => CDP + H+ + Phosphate  (cytosol)
   Genes: k141_23_92 or k141_44_14 or k141_44_7 or k141_47_434

42. Pyruvate kinase(4) (PYK4), EC 2.7.1.40
   CDP + H+ + Phosphoenolpyruvate => CTP + Pyruvate  (cytosol)
   Genes: k141_47_230

43. Nucleoside triphosphate pyrophosphorylase (ctp) (NTPP4), EC 3.6.1.65, 3.6.1.8, 3.6.1.9
   CTP + H2O => CMP + H+ + Diphosphate  (cytosol)
   Genes: k141_27_145 or k141_27_335

44. Ribonucleoside triphosphate reductase  CTP (RNTR3), EC 1.17.4.2
   CTP + Reduced thioredoxin => DCTP + H2O + Oxidized thioredoxin  (cytosol)
   Genes: k141_14_41 or k141_27_262 or k141_50_88 or (k141_50_88 and k141_50_89)

45. DCTP deaminase (DCTPD), EC 3.5.4.13
   DCTP + H2O + H+ => DUTP + Ammonium  (cytosol)
   Genes: k141_12_25

46. DUTP diphosphatase (DUTPDP), EC 3.6.1.-, 3.6.1.23, 3.6.1.9
   DUTP + H2O => DUMP + H+ + Diphosphate  (cytosol)
   Genes: k141_27_335 or k141_47_538

47. Thymidylate synthase (TMDS), EC 2.1.1.45
   DUMP + 5,10-Methylenetetrahydrofolate => 7,8-Dihydrofolate + DTMP  (cytosol)
   Genes: k141_23_134

48. DTMP kinase (DTMPK), EC 2.7.4.12, 2.7.4.13, 2.7.4.9
   ATP + DTMP <=> ADP + DTDP  (cytosol)
   Genes: k141_19_34

49. Nucleoside-diphosphate kinase (ATP:dTDP) (NDPK4), EC 2.7.4.6
   ATP + DTDP <=> ADP + DTTP  (cytosol)
   Genes: k141_47_23 or k141_47_554

50. Nucleoside triphosphate pyrophosphorylase (dttp) (NTPP7), EC 3.6.1.19, 3.6.1.9
   DTTP + H2O => DTMP + H+ + Diphosphate  (cytosol)
   Genes: k141_23_9 or k141_27_335

51. Uridylate kinase (dUMP) (URIDK2r), EC 2.7.4.13, 2.7.4.4, 2.7.4.9
   ATP + DUMP <=> ADP + DUDP  (cytosol)
   Genes: k141_19_34 or k141_47_392 or k141_47_481

52. Nucleoside-diphosphate kinase (ATP:dUDP) (NDPK6), EC 2.7.4.6
   ATP + DUDP <=> ADP + DUTP  (cytosol)
   Genes: k141_47_23 or k141_47_554

53. Nucleoside-diphosphate kinase (ATP:dCDP) (NDPK7), EC 2.7.4.6
   ATP + DCDP <=> ADP + DCTP  (cytosol)
   Genes: k141_47_23 or k141_47_554

54. Nucleoside triphosphate pyrophosphorylase (dctp) (NTPP3), EC 3.6.1.12, 3.6.1.65, 3.6.1.9
   DCTP + H2O => DCMP + H+ + Diphosphate  (cytosol)
   Genes: k141_27_145 or k141_27_335

55. Cytidylate kinase (dCMP) (CYTK2), EC 2.7.4.13, 2.7.4.14, 2.7.4.25
   ATP + DCMP <=> ADP + DCDP  (cytosol)
   Genes: k141_47_481

56. Ribonucleoside-triphosphate reductase (CTP) (flavodoxin) (RNTR3c)
   CTP + Flavodoxin (reduced) - obsolete => DCTP + Flavodoxin (oxidized) - obsolete + H2O  (cytosol)
   Genes: k141_50_88 or (k141_50_88 and k141_50_89)

57. Ribonucleoside-diphosphate reductase (CDP) (RNDR3), EC 1.17.4.1
   CDP + Reduced thioredoxin => DCDP + H2O + Oxidized thioredoxin  (cytosol)
   Genes: k141_14_41 or k141_27_262

58. Deoxycytidine deaminase (DCYTD), EC 3.5.4.5
   Deoxycytidine + H2O + H+ => Deoxyuridine + Ammonium  (cytosol)
   Genes: k141_12_25 or k141_15_60

59. Diguanylate cyclase (DGUNC)
   2 GTP => Cyclic diguanosine monophosphate + 2 Diphosphate  (cytosol)
   Genes: k141_14_10 or k141_23_101 or k141_27_131 or k141_27_250 or k141_27_261 or k141_29_48 or k141_47_259 or k141_47_495 or k141_50_22 or k141_50_76 or k141_52_140 or k141_52_18 or k141_52_39 or k141_52_50

60. GTP diphosphohydrolase (GTPH1), EC 3.6.1.5
   GTP + 2 H2O => GMP + 2 H+ + 2 Phosphate  (cytosol)
   Genes: k141_11_29

61. GTP amine hydrolysis (spontaneous) (GTPHs)
   GTP + H2O + H+ => Ammonium + XTP  (cytosol)
   Genes: none (spontaneous)

62. Nucleoside triphosphate pyrophosphorylase (xtp) (NTPP11), EC 3.6.1.-, 3.6.1.66
   H2O + XTP => H+ + Diphosphate + Xanthosine 5'-phosphate  (cytosol)
   Genes: k141_27_335 or k141_44_7

63. Guanylate cyclase (GUACYC), EC 4.6.1.1, 4.6.1.2
   GTP => 3',5'-Cyclic GMP + Diphosphate  (cytosol)
   Genes: k141_14_11 or k141_27_131 or k141_27_261 or k141_47_259 or k141_47_433 or k141_52_18

64. 3',5'-cyclic-nucleotide phosphodiesterase (PDE4), EC 3.1.4.17, 3.1.4.35
   3',5'-Cyclic GMP + H2O => GMP + H+  (cytosol)
   Genes: k141_47_259 or k141_47_361 or k141_50_76 or k141_52_18 or k141_52_50

65. Linear diguanylate phosphodiesterase (LDGUNPD)
   5-Phosphoguanylyl(3->5)guanosine + H2O => 2 GMP + H+  (cytosol)
   Genes: k141_52_50

66. Nucleoside diphosphatase  GDP (NDP3), EC 3.6.1.42, 3.6.1.5, 3.6.1.6
   GDP + H2O => GMP + H+ + Phosphate  (cytosol)
   Genes: k141_47_559

67. Nucleoside diphosphatase  UDP (NDP7), EC 3.1.3.2, 3.6.1.5, 3.6.1.6, 3.6.1.9
   H2O + UDP => H+ + Phosphate + UMP  (cytosol)
   Genes: k141_47_559

68. Nucleoside-diphosphate kinase (ATP:GDP) (NDPK1), EC 2.7.4.6
   ATP + GDP <=> ADP + GTP  (cytosol)
   Genes: k141_47_23 or k141_47_554

69. Nucleoside-diphosphate kinase (ATP:UDP) (NDPK2), EC 2.7.4.6
   ATP + UDP <=> ADP + UTP  (cytosol)
   Genes: k141_47_23 or k141_47_554

70. Nucleoside triphosphate pyrophosphorylase (utp) (NTPP8), EC 3.6.1.8, 3.6.1.9
   H2O + UTP => H+ + Diphosphate + UMP  (cytosol)
   Genes: k141_23_9 or k141_27_335

71. Ribonucleoside triphosphate reductase  UTP (RNTR4), EC 1.17.4.2
   Reduced thioredoxin + UTP => DUTP + H2O + Oxidized thioredoxin  (cytosol)
   Genes: k141_14_41 or k141_27_262 or k141_50_88 or (k141_50_88 and k141_50_89)

72. Ribonucleoside-triphosphate reductase (UTP) (flavodoxin) (RNTR4c)
   Flavodoxin (reduced) - obsolete + UTP => DUTP + Flavodoxin (oxidized) - obsolete + H2O  (cytosol)
   Genes: k141_50_88 or (k141_50_88 and k141_50_89)

73. Nicotinate-nucleotide adenylyltransferase (NNATr), EC 2.7.7.1, 2.7.7.18
   ATP + H+ + Nicotinate D-ribonucleotide <=> Deamino-NAD+ + Diphosphate  (cytosol)
   Genes: k141_23_60

74. 5'-nucleotidase (CMP) (NTD4), EC 3.1.3.5, 3.1.3.91
   CMP + H2O => Cytidine + Phosphate  (cytosol)
   Genes: k141_12_75 or k141_44_14

75. Cytidine deaminase (CYTD), EC 3.5.4.5
   Cytidine + H2O + H+ => Ammonium + Uridine  (cytosol)
   Genes: k141_15_60

76. ATP:cytidine 5'-phosphotransferase (CYTDK1), EC 2.7.1.213, 2.7.1.48
   ATP + Cytidine => ADP + CMP + H+  (cytosol)
   Genes: k141_11_10

77. Cytidine kinase (GTP) (CYTDK2), EC 2.7.1.213, 2.7.1.48
   Cytidine + GTP => CMP + GDP + H+  (cytosol)
   Genes: k141_11_10

78. 5'-nucleotidase (AMP) (NTD7), EC 3.1.3.5
   AMP + H2O => Adenosine + Phosphate  (cytosol)
   Genes: k141_12_75 or k141_44_14

79. Adenosine deaminase (ADA), EC 3.5.4.4
   Adenosine + H2O + H+ => Inosine + Ammonium  (cytosol)
   Genes: k141_42_19

80. Adenosine kinase (ADNK1), EC 2.7.1.20, 2.7.1.74
   Adenosine + ATP => ADP + AMP + H+  (cytosol)
   Genes: k141_47_23

81. Nucleoside-triphosphatase (GTP) (NTP3), EC 3.6.1.15, 3.6.1.5, 3.6.5.1, 3.6.5.2, 3.6.5.3, 3.6.5.4, 3.6.5.5, 3.6.5.6
   GTP + H2O => GDP + H+ + Phosphate  (cytosol)
   Genes: k141_12_87 or k141_23_92 or k141_44_7 or k141_47_410 or k141_47_434 or k141_47_513 or k141_48_25 or (k141_44_7 and k141_45_1 and k141_47_334 and k141_48_25)

82. Nucleoside triphosphate pyrophosphorylase (gtp) (NTPP2), EC 3.6.1.-, 3.6.1.8, 3.6.1.9
   GTP + H2O => GMP + H+ + Diphosphate  (cytosol)
   Genes: k141_27_335

83. Nucleoside triphosphate pyrophosphorylase (atp) (NTPP6), EC 3.6.1.8, 3.6.1.9
   ATP + H2O => AMP + H+ + Diphosphate  (cytosol)
   Genes: k141_27_335

84. Nucleoside triphosphate tripolyhydrolase (NTPTP2)
   GTP + H2O => Guanosine + Inorganic triphosphate  (cytosol)
   Genes: k141_47_203

85. Pyruvate kinase(2) (PYK2), EC 2.7.1.40
   H+ + Phosphoenolpyruvate + UDP => Pyruvate + UTP  (cytosol)
   Genes: k141_47_230

86. Pyruvate kinase(3) (PYK3), EC 2.7.1.40
   GDP + H+ + Phosphoenolpyruvate => GTP + Pyruvate  (cytosol)
   Genes: k141_47_230

87. Ribonucleoside-diphosphate reductase (ADP) (RNDR1), EC 1.17.4.1
   ADP + Reduced thioredoxin => DADP + H2O + Oxidized thioredoxin  (cytosol)
   Genes: k141_14_41 or k141_27_262

88. Deoxyadenylate kinase (DADK), EC 2.7.4.11, 2.7.4.13, 2.7.4.3
   ATP + DAMP <=> ADP + DADP  (cytosol)
   Genes: k141_47_23

89. Nucleoside-diphosphate kinase (ATP:dADP) (NDPK8), EC 2.7.4.6
   ATP + DADP <=> ADP + DATP  (cytosol)
   Genes: k141_47_23 or k141_47_554

90. DATP amine hydrolysis (spontaneous) (DATPHs)
   DATP + H2O + H+ => DITP(4-) + Ammonium  (cytosol)
   Genes: none (spontaneous)

91. Nucleoside-triphosphatase (dITP) (NTP11)
   DITP(4-) + H2O => DIDP; 2'-deoxyinosine-5'-diphosphate(3-) + H+ + Phosphate  (cytosol)
   Genes: k141_44_7

92. Nucleoside triphosphate pyrophosphorylase (ditp) (NTPP10), EC 3.6.1.-, 3.6.1.66
   DITP(4-) + H2O => DIMP C10H12N4O7P + H+ + Diphosphate  (cytosol)
   Genes: k141_27_335 or k141_44_7

93. 5'-nucleotidase (dIMP) (NTD12)
   DIMP C10H12N4O7P + H2O => Deoxyinosine + Phosphate  (cytosol)

94. Nucleoside triphosphate pyrophosphorylase (datp) (NTPP5), EC 3.6.1.19, 3.6.1.9
   DATP + H2O => DAMP + H+ + Diphosphate  (cytosol)
   Genes: k141_27_335

95. 5'-nucleotidase (dAMP) (NTD6), EC 3.1.3.5, 3.1.3.89
   DAMP + H2O => Deoxyadenosine + Phosphate  (cytosol)
   Genes: k141_12_75

96. Deoxyadenosine deaminase (DADA), EC 3.5.4.4
   Deoxyadenosine + H2O + H+ => Deoxyinosine + Ammonium  (cytosol)
   Genes: k141_42_19

97. Ribonucleoside-diphosphate reductase (GDP) (RNDR2), EC 1.17.4.1
   GDP + Reduced thioredoxin => DGDP + H2O + Oxidized thioredoxin  (cytosol)
   Genes: k141_14_41 or k141_27_262

98. Deoxyguanylate kinase (dGMP:ATP) (DGK1), EC 2.7.4.12, 2.7.4.13, 2.7.4.8
   ATP + DGMP <=> ADP + DGDP  (cytosol)
   Genes: k141_47_422

99. Nucleoside-diphosphate kinase (ATP:dGDP) (NDPK5), EC 2.7.4.6
   ATP + DGDP <=> ADP + DGTP  (cytosol)
   Genes: k141_47_23 or k141_47_554

100. Nucleoside triphosphate pyrophosphorylase (dgtp) (NTPP1), EC 3.6.1.-, 3.6.1.19, 3.6.1.9
   DGTP + H2O => DGMP + H+ + Diphosphate  (cytosol)
   Genes: k141_27_335

101. 5'-nucleotidase (dGMP) (NTD8), EC 3.1.3.5, 3.1.3.89
   DGMP + H2O => Deoxyguanosine + Phosphate  (cytosol)
   Genes: k141_12_75

102. Nucleoside triphosphate tripolyhydrolase (NTPTP1), EC 3.1.5.1
   DGTP + H2O => Deoxyguanosine + Inorganic triphosphate  (cytosol)
   Genes: k141_47_203

103. Ribonucleoside-diphosphate reductase (UDP) (RNDR4), EC 1.17.4.1
   Reduced thioredoxin + UDP => DUDP + H2O + Oxidized thioredoxin  (cytosol)
   Genes: k141_14_41 or k141_27_262 or k141_27_335

104. Ribonucleoside triphosphate reductase  ATP (RNTR1), EC 1.17.4.2
   ATP + Reduced thioredoxin => DATP + H2O + Oxidized thioredoxin  (cytosol)
   Genes: k141_14_41 or k141_27_262 or k141_50_88 or (k141_50_88 and k141_50_89)

105. Ribonucleoside-triphosphate reductase (ATP) (flavodoxin) (RNTR1c)
   ATP + Flavodoxin (reduced) - obsolete => DATP + Flavodoxin (oxidized) - obsolete + H2O  (cytosol)
   Genes: k141_50_88 or (k141_50_88 and k141_50_89)

106. Ribonucleoside triphosphate reductase  GTP (RNTR2), EC 1.17.4.2
   GTP + Reduced thioredoxin => DGTP + H2O + Oxidized thioredoxin  (cytosol)
   Genes: k141_14_41 or k141_27_262 or k141_50_88 or (k141_50_88 and k141_50_89)

107. Ribonucleoside-triphosphate reductase (GTP) (flavodoxin) (RNTR2c)
   Flavodoxin (reduced) - obsolete + GTP => DGTP + Flavodoxin (oxidized) - obsolete + H2O  (cytosol)
   Genes: k141_50_88 or (k141_50_88 and k141_50_89)

108. Thymidine kinase (ATP:thymidine) (TMDK1), EC 2.7.1.145, 2.7.1.21
   ATP + Thymidine => ADP + DTMP + H+  (cytosol)
   Genes: k141_19_34